formate assimilation into 5,10-methylenetetrahydrofolate in Thalassiosira pseudonana
Subsystem of phaeogem Thalassiosira pseudonana, a genome-scale metabolic model of Thalassiosira pseudonana. It holds 3 reactions and 4 genes.

1. formate-tetrahydrofolate ligase (FORMATETHFLIG-RXN)
   a tetrahydrofolate + ATP + formate -> an N10-formyltetrahydrofolate + ADP + phosphate  (cytosol)
   Genes: (THAPSDRAFT_33000) or (THAPSDRAFT_1057)

2. 5, 10-methylenetetrahydrofolate dehydrogenase (METHENYLTHFCYCLOHYDRO-RXN)
   a 5,10-methenyltetrahydrofolate + H2O <-> an N10-formyltetrahydrofolate + H+  (cytosol)
   Genes: (THAPSDRAFT_33000) or (THAPSDRAFT_1057) or (THAPSDRAFT_34399)

3. 5, 10-methylenetetrahydrofolate dehydrogenase (METHYLENETHFDEHYDROG-NADP-RXN)
   NADP+ + a 5,10-methylenetetrahydrofolate <-> a 5,10-methenyltetrahydrofolate + NADPH  (cytosol)
   Genes: (THAPSDRAFT_33000) or (THAPSDRAFT_1057) or (THAPSDRAFT_31412) or (THAPSDRAFT_34399)

Genes: THAPSDRAFT_33000, THAPSDRAFT_1057, THAPSDRAFT_34399, THAPSDRAFT_31412